One subsystem of 24_shewanella_putrefaciens_gca_900636855 (hariszaf/metabolic_toy_model), a genome-scale metabolic model of an organism or community that the file does not name: 11 reactions and 10 genes.
The model file names no subsystems; reactions are grouped by the subsystem or pathway that their identifiers have in BiGG, VMH, KEGG or MetaCyc, so a group may be only a fragment of its pathway.

- NAD + L-Malate ⇌ NADH + Oxaloacetate + H+ in the cytosol. (S)-malate:NAD+ oxidoreductase (EC 1.1.1.299, 1.1.1.37), encoded by ENSB:mZfaBYwhjLyZjno.
- H2O + Acetyl-CoA + Oxaloacetate → CoA + H+ + Citrate in the cytosol. acetyl-CoA:oxaloacetate C-acetyltransferase (thioester-hydrolysing) (EC 2.3.3.1, 2.3.3.16, 2.3.3.3), encoded by ENSB:EKm7RINYh9t-r5N.
- Citrate ⇌ H2O + cis-Aconitate in the cytosol. citrate hydro-lyase (cis-aconitate-forming) (EC 4.2.1.3, 4.2.1.4), encoded by ENSB:3LBxpDAjgCtTDNc.
- Isocitrate ⇌ H2O + cis-Aconitate in the cytosol. isocitrate hydro-lyase (cis-aconitate-forming) (EC 4.2.1.3), encoded by ENSB:3LBxpDAjgCtTDNc.
- ATP + CoA + Succinate → ADP + Phosphate + Succinyl-CoA in the cytosol. Succinate:CoA ligase (ADP-forming) (EC 6.2.1.5), encoded by ENSB:K6dzaQYlGzynF7D and ENSB:m01kHzDAaEYHjeE.
- Succinyl-CoA + Dihydrolipoamide ⇌ CoA + S-Succinyldihydrolipoamide in the cytosol. succinyl-CoA:enzyme N6-(dihydrolipoyl)lysine S-succinyltransferase (EC 2.3.1.61), encoded by ENSB:oInLTlKnfzVrc9c.
- Lipoamide + 3-Carboxy-1-hydroxypropyl-ThPP ⇌ TPP + S-Succinyldihydrolipoamide in the cytosol. 3-Carboxy-1-hydroxypropyl-ThPP:lipoamde (EC 1.2.4.2), encoded by ENSB:Oqpj4wXOSzuIzEA.
- 2-Oxoglutarate + TPP + H+ → CO2 + 3-Carboxy-1-hydroxypropyl-ThPP in the cytosol. 2-Oxoglutarate:Thiamin diphosphate 2-oxidoreductase(decarboxylating (EC 1.2.4.2), encoded by ENSB:Oqpj4wXOSzuIzEA.
- L-Malate ⇌ H2O + Fumarate in the cytosol. (S)-malate hydro-lyase (fumarate-forming) (EC 4.2.1.2), encoded by ENSB:so9tZa4sj-RtzkZ or ENSB:T1EA89XvMfItxtU.
- NADP + Isocitrate ⇌ NADPH + H+ + Oxalosuccinate in the cytosol. Isocitrate:NADP+ oxidoreductase (decarboxylating) (EC 1.1.1.42), encoded by ENSB:aYm1q-Jks4l6e98.
- H+ + Oxalosuccinate → CO2 + 2-Oxoglutarate in the cytosol. oxalosuccinate carboxy-lyase (2-oxoglutarate-forming) (EC 1.1.1.42, 4.1.1.-), encoded by ENSB:aYm1q-Jks4l6e98.

Genes: ENSB:aYm1q-Jks4l6e98, ENSB:Oqpj4wXOSzuIzEA, ENSB:oInLTlKnfzVrc9c, ENSB:mZfaBYwhjLyZjno, ENSB:K6dzaQYlGzynF7D, ENSB:m01kHzDAaEYHjeE, ENSB:so9tZa4sj-RtzkZ, ENSB:T1EA89XvMfItxtU, ENSB:3LBxpDAjgCtTDNc, ENSB:EKm7RINYh9t-r5N

Subsystem: Citrate cycle (TCA cycle)